Ribosome - Pseudomonas syringae pv. tagetis
KEGG pathway psyi03010
Organism: Pseudomonas syringae pv. tagetis (Prokaryotes > Bacteria > other Gammaproteobacteria > Pseudomonas)
Genes are placed on KEGG's reference pathway by orthology. The organism may not use every step.
Class: Genetic Information Processing > Translation

Genes:
* rpsA (MME58_18735): 30S ribosomal protein S1 [K02945]
* rpsB (MME58_06720): 30S ribosomal protein S2 [K02967]
* rpsC (MME58_23185): 30S ribosomal protein S3 [K02982]
* rpsD (MME58_23095): 30S ribosomal protein S4 [K02986]
* rpsE (MME58_23130): 30S ribosomal protein S5 [K02988]
* rpsF (MME58_02560): 30S ribosomal protein S6 [K02990]
* rpsG (MME58_23235): 30S ribosomal protein S7 [K02992]
* rpsH (MME58_23145): 30S ribosomal protein S8 [K02994]
* rpsI (MME58_21055): 30S ribosomal protein S9 [K02996]
* rpsJ (MME58_23220): 30S ribosomal protein S10 [K02946]
* rpsK (MME58_23100): 30S ribosomal protein S11 [K02948]
* rpsL (MME58_23240): 30S ribosomal protein S12 [K02950]
* rpsM (MME58_23105): 30S ribosomal protein S13 [K02952]
* rpsN (MME58_23150): 30S ribosomal protein S14 [K02954]
* rpsO (MME58_21345): 30S ribosomal protein S15 [K02956]
* rpsP (MME58_06430): 30S ribosomal protein S16 [K02959]
* rpsQ (MME58_23170): 30S ribosomal protein S17 [K02961]
* rpsR (MME58_02565): 30S ribosomal protein S18 [K02963]
* rpsS (MME58_23195): 30S ribosomal protein S19 [K02965]
* rpsT (MME58_03210): 30S ribosomal protein S20 [K02968]
* rpsU (MME58_23695): 30S ribosomal protein S21 [K02970]
* rplA (MME58_23265): 50S ribosomal protein L1 [K02863]
* rplB (MME58_23200): 50S ribosomal protein L2 [K02886]
* rplC (MME58_23215): 50S ribosomal protein L3 [K02906]
* rplD (MME58_23210): 50S ribosomal protein L4 [K02926]
* rplE (MME58_23155): 50S ribosomal protein L5 [K02931]
* rplF (MME58_23140): 50S ribosomal protein L6 [K02933]
* rplL (MME58_23255): 50S ribosomal protein L7/L12 [K02935]
* rplI (MME58_02575): 50S ribosomal protein L9 [K02939]
* rplJ (MME58_23260): 50S ribosomal protein L10 [K02864]
* rplK (MME58_23270): 50S ribosomal protein L11 [K02867]
* rplM (MME58_21060): 50S ribosomal protein L13 [K02871]
* rplN (MME58_23165): 50S ribosomal protein L14 [K02874]
* rplO (MME58_23120): 50S ribosomal protein L15 [K02876]
* rplP (MME58_23180): 50S ribosomal protein L16 [K02878]
* rplQ (MME58_23085): 50S ribosomal protein L17 [K02879]
* rplR (MME58_23135): 50S ribosomal protein L18 [K02881]
* rplS (MME58_06445): 50S ribosomal protein L19 [K02884]
* rplT (MME58_11090): 50S ribosomal protein L20 [K02887]
* rplU (MME58_03185): 50S ribosomal protein L21 [K02888]
* rplV (MME58_23190): 50S ribosomal protein L22 [K02890]
* rplW (MME58_23205): 50S ribosomal protein L23 [K02892]
* rplX (MME58_23160): 50S ribosomal protein L24 [K02895]
* MME58_04660: 50S ribosomal protein L25/general stress protein Ctc [K02897]
* rpmA (MME58_03190): 50S ribosomal protein L27 [K02899]
* rpmB (MME58_00775): 50S ribosomal protein L28 [K02902]
* rpmC (MME58_23175): 50S ribosomal protein L29 [K02904]
* rpmD (MME58_23125): 50S ribosomal protein L30 [K02907]
* rpmE (MME58_01620): 50S ribosomal protein L31 [K02909]
* MME58_20075: type B 50S ribosomal protein L31 [K02909]
* rpmF (MME58_08000): 50S ribosomal protein L32 [K02911]
* rpmG (MME58_00780): 50S ribosomal protein L33 [K02913]
* rpmH (MME58_26405): 50S ribosomal protein L34 [K02914]
* rpmI (MME58_11085): 50S ribosomal protein L35 [K02916]
* rpmJ (MME58_23110): 50S ribosomal protein L36 [K02919]
* MME58_03045: 16S ribosomal RNA [K01977]
* MME58_23340: 16S ribosomal RNA [K01977]
* MME58_25650: 16S ribosomal RNA [K01977]
* MME58_04060: 16S ribosomal RNA [K01977]
* MME58_16490: 16S ribosomal RNA [K01977]
* MME58_03060: 23S ribosomal RNA [K01980]
* MME58_04075: 23S ribosomal RNA [K01980]
* MME58_16475: 23S ribosomal RNA [K01980]
* MME58_23325: 23S ribosomal RNA [K01980]
* MME58_25635: 23S ribosomal RNA [K01980]
* rrf (MME58_16470): 5S ribosomal RNA [K01985]
* rrf (MME58_23320): 5S ribosomal RNA [K01985]
* rrf (MME58_04080): 5S ribosomal RNA [K01985]
* rrf (MME58_25625): 5S ribosomal RNA [K01985]
* rrf (MME58_25630): 5S ribosomal RNA [K01985]
* rrf (MME58_03065): 5S ribosomal RNA [K01985]
